One subsystem of AGORA2 Haemophilus influenzae F3031, a genome-scale metabolic model of Haemophilus influenzae F3031, version 2.01: 18 reactions and 5 genes.
Reactions are grouped by the subsystem they have in other AGORA2 strains.

1. Hydrolysis of L-alanyl-L-aspartate, EC 3.4.11.23
   L-alanyl-L-aspartate + Water ⇌ L-alanine + L-aspartate  (cytoplasm)
   Genes: HIBPF_RS02145 or HIBPF_RS02460 or HIBPF_RS04890 or HIBPF_RS08250 or HIBPF_RS06860

2. Hydrolysis of L-alanyl-L-glutamine, EC 3.4.11.23
   L-alanyl-L-glutamine + Water ⇌ L-alanine + L-glutamine  (cytoplasm)
   Genes: HIBPF_RS02145 or HIBPF_RS02460 or HIBPF_RS04890 or HIBPF_RS08250 or HIBPF_RS06860

3. Hydrolysis of L-alanyl-L-glutamate, EC 3.4.11.23
   L-alanyl-L-glutamate + Water ⇌ L-alanine + L-glutamate  (cytoplasm)
   Genes: HIBPF_RS02145 or HIBPF_RS02460 or HIBPF_RS04890 or HIBPF_RS08250 or HIBPF_RS06860

4. Hydrolysis of L-alanylglycine, EC 3.4.11.23
   L-alanylglycine + Water ⇌ L-alanine + Glycine  (cytoplasm)
   Genes: HIBPF_RS02145 or HIBPF_RS02460 or HIBPF_RS04890 or HIBPF_RS08250 or HIBPF_RS06860

5. Hydrolysis of L-alanyl-L-histidine, EC 3.4.11.23
   L-alanyl-L-histidine + Water ⇌ L-alanine + L-histidine  (cytoplasm)
   Genes: HIBPF_RS02145 or HIBPF_RS02460 or HIBPF_RS04890 or HIBPF_RS08250 or HIBPF_RS06860

6. Hydrolysis of L-alanyl-L-leucine, EC 3.4.11.23
   L-alanyl-L-leucine + Water ⇌ L-alanine + L-leucine  (cytoplasm)
   Genes: HIBPF_RS02145 or HIBPF_RS02460 or HIBPF_RS04890 or HIBPF_RS08250 or HIBPF_RS06860

7. Hydrolysis of L-alanyl-L-threonine, EC 3.4.11.23
   L-alanyl-L-threonine + Water ⇌ L-alanine + L-threonine  (cytoplasm)
   Genes: HIBPF_RS02145 or HIBPF_RS02460 or HIBPF_RS04890 or HIBPF_RS08250 or HIBPF_RS06860

8. Hydrolysis of L-methionyl-L-alanine, EC 3.4.11.23
   Water + L-methionyl-L-alanine ⇌ L-alanine + L-methionine  (cytoplasm)
   Genes: HIBPF_RS02145 or HIBPF_RS02460 or HIBPF_RS04890 or HIBPF_RS08250 or HIBPF_RS06860

9. Hydrolysis of Glycyl-L-methionine, EC 3.4.11.23
   Glycyl-L-methionine + Water ⇌ Glycine + L-methionine  (cytoplasm)
   Genes: HIBPF_RS02145 or HIBPF_RS02460 or HIBPF_RS04890 or HIBPF_RS08250 or HIBPF_RS06860

10. Hydrolysis of Glycyl-L-asparagine, EC 3.4.11.23
   Glycyl-L-asparagine + Water ⇌ L-asparagine + Glycine  (cytoplasm)
   Genes: HIBPF_RS02145 or HIBPF_RS02460 or HIBPF_RS04890 or HIBPF_RS08250 or HIBPF_RS06860

11. Hydrolysis of Glycyl-L-aspartate, EC 3.4.11.23
   Glycyl-L-aspartate + Water ⇌ L-aspartate + Glycine  (cytoplasm)
   Genes: HIBPF_RS02145 or HIBPF_RS02460 or HIBPF_RS04890 or HIBPF_RS08250 or HIBPF_RS06860

12. Hydrolysis of Glycyl-L-glutamine, EC 3.4.11.23
   Glycyl-L-glutamine + Water ⇌ L-glutamine + Glycine  (cytoplasm)
   Genes: HIBPF_RS02145 or HIBPF_RS02460 or HIBPF_RS04890 or HIBPF_RS08250 or HIBPF_RS06860

13. Hydrolysis of Glycyl-L-glutamate, EC 3.4.11.23
   Glycyl-L-glutamate + Water ⇌ L-glutamate + Glycine  (cytoplasm)
   Genes: HIBPF_RS02145 or HIBPF_RS02460 or HIBPF_RS04890 or HIBPF_RS08250 or HIBPF_RS06860

14. Hydrolysis of Glycylleucine, EC 3.4.11.2
   Glycylleucine + Water ⇌ Glycine + L-leucine  (cytoplasm)
   Genes: HIBPF_RS02145 or HIBPF_RS02460 or HIBPF_RS04890 or HIBPF_RS08250 or HIBPF_RS06860

15. Hydrolysis of Glycylphenylalanine, EC 3.4.11.2
   Glycylphenylalanine + Water ⇌ Glycine + L-phenylalanine  (cytoplasm)
   Genes: HIBPF_RS02145 or HIBPF_RS02460 or HIBPF_RS04890 or HIBPF_RS08250 or HIBPF_RS06860

16. Hydrolysis of Prolylglycine, EC 3.4.13.18
   Glycylproline + Water ⇌ Glycine + L-proline  (cytoplasm)
   Genes: HIBPF_RS02145 or HIBPF_RS02460 or HIBPF_RS04890 or HIBPF_RS08250 or HIBPF_RS06860

17. Hydrolysis of Glycyl-L-tyrosine, EC 3.4.11.23
   Glycyl-L-tyrosine + Water ⇌ Glycine + L-tyrosine  (cytoplasm)
   Genes: HIBPF_RS02145 or HIBPF_RS02460 or HIBPF_RS04890 or HIBPF_RS08250 or HIBPF_RS06860

18. Gly-Cys aminopeptidase
   Gly-Cys + Water → L-cysteine + Glycine  (cytoplasm)
   Genes: HIBPF_RS02145 or HIBPF_RS02460 or HIBPF_RS04890 or HIBPF_RS08250 or HIBPF_RS06860

Subsystem: Peptide metabolism